A KEGG organism pathway
Organism: Streptococcus pneumoniae SPN994038 (serotype 3) (Prokaryotes > Bacteria > Bacilli > Streptococcus)
Projected from a reference pathway through KEGG orthologs, so not all of it need apply to this organism.

Reaction sequence 1
(1) Pantothenate => D-4'-Phosphopantothenate. ATP + Pantothenate <=> ADP + D-4'-Phosphopantothenate (R03018, EC 2.7.1.33). Catalysed by type I pantothenate kinase: coaA (SPN994038_07400).
(2) D-4'-Phosphopantothenate => (R)-4'-Phosphopantothenoyl-L-cysteine. CTP + D-4'-Phosphopantothenate + L-Cysteine <=> CMP + Diphosphate + (R)-4'-Phosphopantothenoyl-L-cysteine (R04231, EC 6.3.2.5). Catalysed by phosphopantothenate---cysteine ligase (CTP): dpfB (SPN994038_10890).
(3) (R)-4'-Phosphopantothenoyl-L-cysteine => Pantetheine 4'-phosphate. (R)-4'-Phosphopantothenoyl-L-cysteine <=> Pantetheine 4'-phosphate + CO2 (R03269, EC 4.1.1.36). Catalysed by phosphopantothenoylcysteine decarboxylase: coaC (SPN994038_10900).
(4) Pantetheine 4'-phosphate <=> Dephospho-CoA. ATP + Pantetheine 4'-phosphate <=> Diphosphate + Dephospho-CoA (R03035, EC 2.7.7.3). Catalysed by pantetheine-phosphate adenylyltransferase: coaD (SPN994038_17210).
(5) Dephospho-CoA => CoA. ATP + Dephospho-CoA <=> ADP + CoA (R00130, EC 2.7.1.24). Catalysed by dephospho-CoA kinase: coaE (SPN994038_08600).

Further reactions
* L-Valine <=> 3-Methyl-2-oxobutanoic acid. L-Valine + 2-Oxoglutarate <=> 3-Methyl-2-oxobutanoic acid + L-Glutamate (R01214, EC 2.6.1.42). Catalysed by branched-chain amino acid aminotransferase: SPN994038_07560, SPN994038_09450.
* CoA + Apo-[acyl-carrier protein] => Acyl-carrier protein + Adenosine 3',5'-bisphosphate. CoA + Apo-[acyl-carrier protein] <=> Adenosine 3',5'-bisphosphate + Acyl-carrier protein (R01625, EC 2.7.8.7). Catalysed by holo-[acyl-carrier protein] synthase: acpS (SPN994038_14790).
* Pyruvate => (S)-2-Acetolactate. (S)-2-Acetolactate + CO2 <=> 2 Pyruvate (R00226, EC 2.2.1.6). Catalysed by acetolactate synthase I/II/III large subunit: alsS (SPN994038_04220); acetolactate synthase I/III small subunit: ilvH (SPN994038_04230).
* (S)-2-Acetolactate => (R)-2,3-Dihydroxy-3-methylbutanoate. (R)-2,3-Dihydroxy-3-methylbutanoate + NADP+ <=> (S)-2-Acetolactate + NADPH + H+ (R04439, EC 1.1.1.86). Catalysed by ketol-acid reductoisomerase: ilvC (SPN994038_04240).
* (R)-2,3-Dihydroxy-3-methylbutanoate => 3-Methyl-2-oxobutanoic acid. (R)-2,3-Dihydroxy-3-methylbutanoate <=> 3-Methyl-2-oxobutanoic acid + H2O (R04441, EC 4.2.1.9). Catalysed by dihydroxy-acid dehydratase: ilvD (SPN994038_18710).
* Pantetheine => Pantetheine 4'-phosphate. ATP + Pantetheine <=> ADP + Pantetheine 4'-phosphate (R02971, EC 2.7.1.33). Catalysed by type I pantothenate kinase: coaA.
* N-((R)-Pantothenoyl)-L-cysteine => (R)-4'-Phosphopantothenoyl-L-cysteine. ATP + N-((R)-Pantothenoyl)-L-cysteine <=> ADP + (R)-4'-Phosphopantothenoyl-L-cysteine (R04391, EC 2.7.1.33). Catalysed by type I pantothenate kinase: coaA.

Name of this pathway: Pantothenate and CoA biosynthesis - Streptococcus pneumoniae SPN994038 (serotype 3)
KEGG pathway spnm00770
Class: Metabolism > Metabolism of cofactors and vitamins

Modules complete in this genome
* Valine/isoleucine biosynthesis, pyruvate => valine / 2-oxobutanoate => isoleucine (M00019)
* Coenzyme A biosynthesis, pantothenate => CoA (M00120)
